Model Exported from COBRA Toolbox (emilpaulitz/PCM): glycerolipid metabolism
Organism: an organism or community that the file does not name
3 reactions and 4 genes.

1. ATP:glycerol 3-phosphotransferase, EC 2.7.1.30
   Adenosine 5-triphosphate + Glycerol ⇌ Adenosine 5-diphosphate + H+, proton + sn-Glycerol 3-phosphate  (chloroplast)
   Genes: Potri.009G122300 or Potri.003G030900
   Note: Evidence and GPR from Uniprot or BRENDA

2. UDP-sulfoquinovose synthase, EC 3.13.1.1
   UDP-Glucose + H+, proton + Sulfite → H2O, water + UDP-6-sulfoquinovose  (chloroplast)

3. acyl-CoA:sn-glycerol-3-phosphate 1-O-acyltransferase, EC 2.3.1.15
   sn-Glycerol 3-phosphate + Acyl-CoA ⇌ CoA + 2 H+, proton + 1-Acyl-sn-glycerol 3-phosphate  (chloroplast)
   Genes: TAV2_LOCUS3690 or lcl_OU466857.2_prot_CAH2034877.1_1093

Genes: TAV2_LOCUS3690, lcl_OU466857.2_prot_CAH2034877.1_1093, Potri.009G122300, Potri.003G030900